kegg_model (ArnaudBelcour/kegg2bipartitegraph): Castasterone biosynthesis, plants, campesterol => castasterone
Organism: an organism or community that the file does not name
8 reactions and 10 genes.

1. campesterol,NADPH---hemoprotein reductase:oxygen 22S-oxidoreductase (hydroxylating) (R07445)
   Campesterol + Oxygen + [Reduced NADPH---hemoprotein reductase] => 22alpha-Hydroxy-campesterol + [Oxidized NADPH---hemoprotein reductase] + H2O  (cytosol)
   Genes: K09587 or K12639

2. (22S)-22-hydroxycampesterol,[reduced NADPH-hemoprotein reductase]:oxygen 3-oxidoreductase (R07446)
   22alpha-Hydroxy-campesterol + [Reduced NADPH---hemoprotein reductase] + Oxygen => (22S)-22-Hydroxycampest-4-en-3-one + [Oxidized NADPH---hemoprotein reductase] + 2 H2O  (cytosol)
   Genes: K09588

3. 22alpha-hydroxy-5alpha-campestan-3-one:NADP+ delta4-oxidoreductase (R07447)
   (22S)-22-Hydroxycampest-4-en-3-one + NADPH + H+ => 22alpha-Hydroxy-5alpha-campestan-3-one + NADP+  (cytosol)
   Genes: K09591

4. 22alpha-hydroxy-5alpha-campestan-3-one,[reduced NADPH---hemoprotein reductase]:oxygen oxidoreductase (C-23-hydroxylating) (R07791)
   22alpha-Hydroxy-5alpha-campestan-3-one + [Reduced NADPH---hemoprotein reductase] + Oxygen => 3-Dehydro-6-deoxoteasterone + [Oxidized NADPH---hemoprotein reductase] + H2O  (cytosol)
   Genes: K12637 or K12638

5. rxn07305 (R07473)
   3-Dehydro-6-deoxoteasterone => 6-Deoxotyphasterol  (cytosol)

6. 6-deoxotyphasterol,NADPH:oxygen oxidoreductase (2alpha-hydroxylating) (R07474)
   6-Deoxotyphasterol + NADPH + H+ + Oxygen => 6-Deoxocastasterone + NADP+ + H2O  (cytosol)
   Genes: K20623

7. 6-deoxocastasterone,NADPH---hemoprotein reductase:oxygen oxidoreductase (6alpha-hydroxylating) (R07450)
   6-Deoxocastasterone + Oxygen + [Reduced NADPH---hemoprotein reductase] => 6alpha-Hydroxycastasterone + H2O + [Oxidized NADPH---hemoprotein reductase]  (cytosol)
   Genes: K09590 or K12640 or K25959

8. 6alpha-hydroxy-castasterone,NADPH---hemoprotein reductase:oxygen 6-oxidoreductase (R07451)
   6alpha-Hydroxycastasterone + Oxygen + [Reduced NADPH---hemoprotein reductase] => Castasterone + 2 H2O + [Oxidized NADPH---hemoprotein reductase]  (cytosol)
   Genes: K09590 or K12640 or K25959